A KEGG organism pathway
Organism: Propionibacterium freudenreichii subsp. freudenreichii DSM 20271 (Prokaryotes > Bacteria > Actinomycetota > Propionibacterium)
Genes are placed on KEGG's reference pathway by orthology. The organism may not use every step.

## Reaction sequence 1
1) L-Aspartate => 4-Phospho-L-aspartate. ATP + L-Aspartate <=> ADP + 4-Phospho-L-aspartate (R00480, EC 2.7.2.4). Catalysed by aspartate kinase: RM25_0365.
2) 4-Phospho-L-aspartate => L-Aspartate 4-semialdehyde. L-Aspartate 4-semialdehyde + Orthophosphate + NADP+ <=> 4-Phospho-L-aspartate + NADPH + H+ (R02291, EC 1.2.1.11). Catalysed by aspartate-semialdehyde dehydrogenase: RM25_1916.
3) L-Aspartate 4-semialdehyde => (2S,4S)-4-Hydroxy-2,3,4,5-tetrahydrodipicolinate. L-Aspartate 4-semialdehyde + Pyruvate <=> (2S,4S)-4-Hydroxy-2,3,4,5-tetrahydrodipicolinate + H2O (R10147, EC 4.3.3.7). Catalysed by 4-hydroxy-tetrahydrodipicolinate synthase: RM25_1533.
4) (2S,4S)-4-Hydroxy-2,3,4,5-tetrahydrodipicolinate => 2,3,4,5-Tetrahydrodipicolinate. 2,3,4,5-Tetrahydrodipicolinate + NAD+ + H2O <=> (2S,4S)-4-Hydroxy-2,3,4,5-tetrahydrodipicolinate + NADH + H+ (R04198, EC 1.17.1.8). Catalysed by 4-hydroxy-tetrahydrodipicolinate reductase: RM25_1377. Alternatively: 2,3,4,5-Tetrahydrodipicolinate + NADP+ + H2O <=> (2S,4S)-4-Hydroxy-2,3,4,5-tetrahydrodipicolinate + NADPH + H+ (R04199, EC 1.17.1.8). Catalysed by 4-hydroxy-tetrahydrodipicolinate reductase: RM25_1377.
5) 2,3,4,5-Tetrahydrodipicolinate => N-Succinyl-2-L-amino-6-oxoheptanedioate. Succinyl-CoA + 2,3,4,5-Tetrahydrodipicolinate + H2O <=> CoA + N-Succinyl-2-L-amino-6-oxoheptanedioate (R04365, EC 2.3.1.117). Catalysed by 2,3,4,5-tetrahydropyridine-2,6-dicarboxylate N-succinyltransferase: RM25_1542.
6) N-Succinyl-2-L-amino-6-oxoheptanedioate <=> N-Succinyl-LL-2,6-diaminoheptanedioate. N-Succinyl-LL-2,6-diaminoheptanedioate + 2-Oxoglutarate <=> N-Succinyl-2-L-amino-6-oxoheptanedioate + L-Glutamate (R04475, EC 2.6.1.17). Catalysed by acetylornithine/N-succinyldiaminopimelate aminotransferase: RM25_1318.
7) N-Succinyl-LL-2,6-diaminoheptanedioate => LL-2,6-Diaminoheptanedioate. N-Succinyl-LL-2,6-diaminoheptanedioate + H2O <=> Succinate + LL-2,6-Diaminoheptanedioate (R02734, EC 3.5.1.18). Catalysed by succinyl-diaminopimelate desuccinylase: RM25_1541, RM25_0181.
8) LL-2,6-Diaminoheptanedioate <=> meso-2,6-Diaminoheptanedioate (R02735, EC 5.1.1.7). Catalysed by diaminopimelate epimerase: RM25_0888.
9) meso-2,6-Diaminoheptanedioate => L-Lysine. meso-2,6-Diaminoheptanedioate <=> L-Lysine + CO2 (R00451, EC 4.1.1.20). Catalysed by diaminopimelate decarboxylase: RM25_2298, RM25_1145.

## Further reactions
- meso-2,6-Diaminoheptanedioate => UDP-N-acetylmuramoyl-L-alanyl-gamma-D-glutamyl-meso-2,6-diaminopimelate. ATP + UDP-N-acetylmuramoyl-L-alanyl-D-glutamate + meso-2,6-Diaminoheptanedioate <=> ADP + Orthophosphate + UDP-N-acetylmuramoyl-L-alanyl-gamma-D-glutamyl-meso-2,6-diaminopimelate (R02788, EC 6.3.2.13). Catalysed by UDP-N-acetylmuramoyl-L-alanyl-D-glutamate--2,6-diaminopimelate ligase: RM25_1474.
- UDP-N-acetylmuramoyl-L-alanyl-gamma-D-glutamyl-meso-2,6-diaminopimelate => UDP-N-acetylmuramoyl-L-alanyl-D-glutamyl-6-carboxy-L-lysyl-D-alanyl-D-alanine. ATP + UDP-N-acetylmuramoyl-L-alanyl-gamma-D-glutamyl-meso-2,6-diaminopimelate + D-Alanyl-D-alanine <=> ADP + Orthophosphate + UDP-N-acetylmuramoyl-L-alanyl-D-glutamyl-6-carboxy-L-lysyl-D-alanyl-D-alanine (R04617, EC 6.3.2.10). Catalysed by UDP-N-acetylmuramoyl-tripeptide--D-alanyl-D-alanine ligase: RM25_1473.
- L-Homoserine <=> L-Aspartate 4-semialdehyde. L-Homoserine + NAD+ <=> L-Aspartate 4-semialdehyde + NADH + H+ (R01773, EC 1.1.1.3). Catalysed by homoserine dehydrogenase: RM25_1144.
- L-Homoserine <=> L-Aspartate 4-semialdehyde. L-Homoserine + NADP+ <=> L-Aspartate 4-semialdehyde + NADPH + H+ (R01775, EC 1.1.1.3). Catalysed by homoserine dehydrogenase: RM25_1144.

This pathway is Lysine biosynthesis - Propionibacterium freudenreichii subsp. freudenreichii DSM 20271.
KEGG pathway pfre00300
Class: Metabolism > Amino acid metabolism

## Modules complete in this genome
- Lysine biosynthesis, succinyl-DAP pathway, aspartate => lysine (M00016)
